Lactobacillus rossiae DSM 15814 (Tjmoutinho/Lactobacillus), a genome-scale metabolic model of Furfurilactobacillus rossiae DSM 15814: subsystems with one or two reactions
The model file names no subsystems; reactions are grouped by the subsystem or pathway that their identifiers have in BiGG, VMH, KEGG or MetaCyc, so a group may be only a fragment of its pathway.

- S-Ribosylhomocysteine => Homocysteine + 4-5-dihydroxy-2-3-pentanedione in the cytosol. S-ribosylhomocysteine lyase (EC 4.4.1.21), encoded by 1114972_._5_._peg_._55.
Subsystem: S-adenosyl-L-methionine cycle I

- H2O + 2-Hydroxy-6-oxo-octa-2,4-dienoate <=> H+ + Propionate + Oxopent-4-enoate in the cytosol. 2-Hydroxy-6-oxo-octa-2,4-dienoate acylhydrolase (EC 3.7.1.-), encoded by 1114972_._5_._peg_._1258.
Subsystem: Ethylbenzene degradation

- H2O + PPi => 2 Phosphate + H+ in the cytosol. diphosphate phosphohydrolase (EC 3.6.1.1), encoded by 1114972_._5_._peg_._291.
Subsystem: (aminomethyl)phosphonate degradation

- H2O + NAD + D-Erythrose4-phosphate => NADH + 2 H+ + 4-Phosphoerythronate in the cytosol. D-erythrose 4-phosphate:NAD+ oxidoreductase (EC 1.2.1.72), encoded by 1114972_._5_._peg_._1023 or 1114972_._5_._peg_._2334.
- L-Glutamine + Glyceraldehyde3-phosphate + D-Ribulose5-phosphate => 3 H2O + Phosphate + Pyridoxal phosphate + L-Glutamate + H+ in the cytosol. Pyridoxal 5-phosphate synthase, no gene assigned.
Subsystem: Vitamin B6 metabolism

- CTP + Ciliatine <=> PPi + H+ + CMPciliatine in the cytosol. CTP:ethanolamine-phosphate cytidylyltransferase (EC 2.7.7.14), encoded by 1114972_._5_._peg_._123.
Subsystem: Phosphonate and phosphinate metabolism

- NAD + 2-Deoxy-D-gluconate <=> NADH + H+ + 3-Dehydro-2-deoxy-D-gluconate in the cytosol. 2-deoxy-D-gluconate 3-dehydrogenase (EC 1.1.1.125), encoded by 1114972_._5_._peg_._1492 or 1114972_._5_._peg_._1953.
Subsystem: 2-deoxy-D-glucose 6-phosphate degradation

- H2O + NAD + beta-Alanopine <=> NADH + Pyruvate + H+ + beta-Alanine in the cytosol. N-(D-1-carboxyethyl)-beta-alanine:NAD+ oxidoreductase (beta-alanine-forming) (EC 1.5.1.26), encoded by 1114972_._5_._peg_._324.
Subsystem: pyruvate fermentation to opines

- S-Adenosyl-L-methionine + Cycloartenol <=> S-Adenosyl-homocysteine + H+ + 24-Methylenecycloartanol in the cytosol. rxn07312 (EC 2.1.1.41), encoded by 1114972_._5_._peg_._325.
- S-Adenosyl-L-methionine + Zymosterol <=> S-Adenosyl-homocysteine + H+ + Fecosterol in the cytosol. S-Adenosyl-L-methionine:zymosterol C-methyltransferase (EC 2.1.1.41), encoded by 1114972_._5_._peg_._325.
Subsystem: Steroid biosynthesis

- 2 Sucrose <=> D-Glucose + 1F-beta-D-Fructosylsucrose in the cytosol. sucrose:sucrose 1'-beta-D-fructosyltransferase (EC 2.4.1.99), encoded by 1114972_._5_._peg_._527.
Subsystem: fructan biosynthesis

- Glycerol [cytosol] <=> Glycerol [extracellular]. glycerol transport in/out via diffusion reversible, encoded by 1114972_._5_._peg_._1301.
Subsystem: glycerol degradation I

- ATP + Dephospho-CoA <=> Adenine + 2'-(5''-triphosphoribosyl)-3'-dephospho-CoA in the cytosol. ATP:3'-dephospho-CoA 5-triphosphoribosyltransferase (EC 2.4.2.52, 2.7.8.25), encoded by 1114972_._5_._peg_._2658.
Subsystem: citrate lyase activation

- L-Arginine + Glyceraldehyde3-phosphate <=> Phosphate + H+ + L-N2-(2-Carboxyethyl)arginine in the cytosol. rxn03762 (EC 2.5.1.66), encoded by 1114972_._5_._peg_._1376 or 1114972_._5_._peg_._1781.
Subsystem: Clavulanic acid biosynthesis

- NADP + 3-Hydroxybutanoyl-CoA <=> NADPH + 2 H+ + Acetoacetyl-CoA in the cytosol. (S)-3-Hydroxybutanoyl-CoA:NADP+ oxidoreductase (EC 1.1.1.157, 1.1.1.36), encoded by 1114972_._5_._peg_._1051.
Subsystem: acetyl-CoA fermentation to butanoate II

- H2O + Acetyl-CoA + Acetoacetyl-CoA => CoA + H+ + HMG-CoA in the cytosol. acetyl-CoA:acetoacetyl-CoA C-acetyltransferase (thioester-hydrolysing, carboxymethyl-forming) (EC 2.3.3.10, 4.1.3.5), encoded by 1114972_._5_._peg_._417.
Subsystem: Synthesis and degradation of ketone bodies

- D-Glucose [extracellular] + H+ [extracellular] <=> D-Glucose [cytosol] + H+ [cytosol]. D-glucose transport in via proton symport, encoded by 1114972_._5_._peg_._1241 or 1114972_._5_._peg_._306.
Subsystem: 1,3-propanediol biosynthesis (engineered)

- 2 GSH + 15(S)-HPETE <=> H2O + Oxidized glutathione + 15(S)-HETE in the cytosol. Glutathione: 15-HPETE oxidoreductase (EC 1.11.1.9), encoded by 1114972_._5_._peg_._1501.
- 2 GSH + 5(S)-HPETE <=> H2O + Oxidized glutathione + 5-HETE in the cytosol. Glutathione: 5-HPETE oxidoreductase (EC 1.11.1.9), encoded by 1114972_._5_._peg_._1501.
Subsystem: Arachidonic acid metabolism

- CMP + 2 H+ + Plasmenylethanolamine <=> CDPethanolamine + 1-Alkenyl-2-acylglycerol in the cytosol. rxn07261 (EC 2.7.8.1), encoded by 1114972_._5_._peg_._1177.
- CDPethanolamine + 1-Alkyl-2-acylglycerol <=> CMP + 2 H+ + 1-Alkyl-2-acylglycerophosphoethanolamine in the cytosol. CDPethanolamine:1-alkyl-2-acylglycerol ethanolaminephosphotransferase (EC 2.7.8.1), encoded by 1114972_._5_._peg_._1177.
Subsystem: Ether lipid metabolism

- ATP + Lipoate <=> PPi + Lipoyl-AMP in the cytosol. ATP:lipoate adenylyltransferase (EC 2.7.7.63), encoded by 1114972_._5_._peg_._1685 or 1114972_._5_._peg_._2282 or 1114972_._5_._peg_._2804.
Subsystem: Lipoic acid metabolism

- UDP-galactose + Undecaprenylphosphate <=> UMP + alpha-D-Galactosyl-diphosphoundecaprenol in the cytosol. UDP galactose:undecaprenyl-phosphate galactose phosphotransferase (EC 2.7.8.6), encoded by 1114972_._5_._peg_._685.
Subsystem: succinoglycan biosynthesis

- H2O + Dihydrophloroglucinol <=> H+ + 3-Hydroxy-5-oxohexanoate in the cytosol. rxn07622 (EC 3.7.1.-), encoded by 1114972_._5_._peg_._1258.
Subsystem: Aminobenzoate degradation

- H2O + 6-Oxo-2-hydroxy-7-(4'-chlorophenyl)-3,8,8-trichloroocta-2E,4E,7E- trienoate <=> H+ + 2-(4'-Chlorophenyl)-3,3-dichloropropenoate + 2-Hydroxy-3-chloropenta-2,4-dienoate in the cytosol. rxn06905 (EC 3.7.1.-), encoded by 1114972_._5_._peg_._1258.
Subsystem: DDT degradation

- H+ + Selenophosphate + L-Seryl-tRNA(Sec) <=> Phosphate + L-Selenocysteinyl-tRNA(Sec) in the cytosol. selenophosphate:L-seryl-tRNASec selenium transferase (EC 2.9.1.1), encoded by 1114972_._5_._peg_._1030.
Subsystem: Selenocompound metabolism

- H2O + L-Ascorbate 6-phosphate => 3-keto-L-gulonate-6-phosphate in the cytosol. L-ascorbate 6-phosphate lactonase (EC 3.1.1.-), encoded by 1114972_._5_._peg_._1943 or 1114972_._5_._peg_._799.
- Phosphate + H+ + GDP-L-galactose <=> GDP + L-Galactose 1-phosphate in the cytosol. rxn07493 (EC 2.7.7.-, 2.7.7.69), encoded by 1114972_._5_._peg_._327.
Subsystem: Ascorbate and aldarate metabolism

- NAD + trans-3-Chloro-2-propene-1-ol <=> NADH + H+ + 3-Chloroallyl aldehyde in the cytosol. trans-3-Chloro-2-propene-1-ol:NAD+ oxidoreductase (EC 1.1.1.1), encoded by 1114972_._5_._peg_._1569 or 1114972_._5_._peg_._1632 or 1114972_._5_._peg_._2242 or 1114972_._5_._peg_._2258 or 1114972_._5_._peg_._2448.
- NAD + cis-3-Chloro-2-propene-1-ol <=> NADH + H+ + cis-3-Chloroallyl aldehyde in the cytosol. cis-3-Chloro-2-propene-1-ol:NAD+ oxidoreductase (EC 1.1.1.1), encoded by 1114972_._5_._peg_._1569 or 1114972_._5_._peg_._1632 or 1114972_._5_._peg_._2242 or 1114972_._5_._peg_._2258 or 1114972_._5_._peg_._2448.
Subsystem: Chloroalkane and chloroalkene degradation

- S-Adenosyl-L-methionine + Apigenin <=> S-Adenosyl-homocysteine + H+ + Acacetin in the cytosol. S-Adenosyl-L-methionine:5,7,4'-trihydroxyflavone 4'-O-methyltransferase (EC 2.1.1.75), encoded by 1114972_._5_._peg_._2471.
Subsystem: Flavone and flavonol biosynthesis

- Isopentenyldiphosphate + Farnesyldiphosphate => PPi + H+ + trans,trans,cis-Geranylgeranyl diphosphate in the cytosol. Farnesyl diphosphate:Isopentenyl diphosphate farnesyl cistransferase (EC 2.5.1.-), encoded by 1114972_._5_._peg_._398.
Subsystem: rubber biosynthesis

- H2O + NADP + Nitrite <=> NADPH + H+ + Nitrate in the cytosol. nitrite:NADP+ oxidoreductase (EC 1.7.1.2, 1.7.1.3), encoded by 1114972_._5_._peg_._880.
Subsystem: Nitrogen metabolism

- DMAPP + Leachianone G <=> PPi + H+ + Sophoraflavanone G in the cytosol. dimethylallyl-diphosphate:leachianone-G 2''-dimethylallyltransferase (EC 2.5.1.71), encoded by 1114972_._5_._peg_._154.
Subsystem: sophoraflavanone G biosynthesis

- NAD + 6-Phospho-D-gluconate <=> NADH + CO2 + D-Ribulose5-phosphate in the cytosol. rxn11040 (EC 1.1.1.343, 1.1.1.44), encoded by 1114972_._5_._peg_._1214 or 1114972_._5_._peg_._1624.
Subsystem: heterolactic fermentation

- H2O + NADP + 5-(2'-Formylethyl)-4,6-dihydroxypicolinate <=> NADPH + 2 H+ + 5-(2'-Carboxyethyl)-4,6-dihydroxypicolinate in the cytosol. rxn03366 (EC 1.2.1.-), encoded by 1114972_._5_._peg_._1603.
- H2O + NAD + 5-(2'-Formylethyl)-4,6-dihydroxypicolinate <=> NADH + 2 H+ + 5-(2'-Carboxyethyl)-4,6-dihydroxypicolinate in the cytosol. rxn03365 (EC 1.2.1.-), encoded by 1114972_._5_._peg_._1603.
Subsystem: Tryptophan metabolism

- ADP [cytosol] + Phosphate [cytosol] + 4 H+ [extracellular] <=> H2O [cytosol] + ATP [cytosol] + 3 H+ [cytosol]. F(1)-ATPase (EC 3.6.3.14, 7.1.2.2), encoded by 1114972_._5_._peg_._1776 and 1114972_._5_._peg_._1777 and 1114972_._5_._peg_._1778 and 1114972_._5_._peg_._1779.
Subsystem: ATP biosynthesis

- S-Adenosyl-L-methionine + UroporphyrinogenIII <=> S-Adenosyl-homocysteine + H+ + Precorrin 1 in the cytosol. S-adenosyl-L-methionine:uroporphyrinogen-III C-methyltransferase (EC 2.1.1.107), encoded by 1114972_._5_._peg_._1261.
- S-Adenosyl-L-methionine + Precorrin 1 <=> S-Adenosyl-homocysteine + Precorrin 2 in the cytosol. S-adenosyl-L-methionine:precorrin-1 C-methyltransferase (EC 2.1.1.107), encoded by 1114972_._5_._peg_._1261.
Subsystem: adenosylcobalamin biosynthesis II (aerobic)

- L-Alanine <=> D-Alanine in the cytosol. alanine racemase (EC 5.1.1.1), encoded by 1114972_._5_._peg_._1366.
- ATP + 2 D-Alanine => ADP + Phosphate + H+ + Ala-Ala in the cytosol. D-AlanineD-Alanine ligase (ADP-forming) (EC 6.3.2.4), no gene assigned.
Subsystem: D-Alanine metabolism

- H2O + 2-Hydroxy-6-oxo-(2'-aminophenyl)-hexa-2,4-dienoate <=> H+ + Anthranilate + Oxopent-4-enoate in the cytosol. 2-Hydroxy-6-oxo-(2'-aminophenyl)-hexa-2,4-dienoate benzoylhydrolase (EC 3.7.1.-, 3.7.1.13), encoded by 1114972_._5_._peg_._1258.
Subsystem: Dioxin degradation

- L-Malate <=> H2O + Fumarate in the cytosol. (S)-malate hydro-lyase (fumarate-forming) (EC 4.2.1.2), encoded by 1114972_._5_._peg_._2539.
Subsystem: Citrate cycle (TCA cycle)

- CTP + KDO => PPi + H+ + CMP-KDO in the cytosol. CTP:3-deoxy-D-manno-octulosonate cytidylyltransferase (EC 2.7.7.38), encoded by 1114972_._5_._peg_._397.
Subsystem: Lipopolysaccharide biosynthesis

- D-Lactate + Ubiquinone-8 => Pyruvate + Ubiquinol-8 in the cytosol. D-lactate dehydrogenase (EC 1.1.-.-, 1.1.2.4, 1.1.5.-), encoded by 1114972_._5_._peg_._404 or 1114972_._5_._peg_._481 or 1114972_._5_._peg_._571 or 1114972_._5_._peg_._769.
Subsystem: superpathway of methylglyoxal degradation

- NADH + H+ + Ubiquinone-8 => NAD + Ubiquinol-8 in the cytosol. dihydronicotinamide adenine dinucleotide-coenzyme Q reductase (EC 1.6.5.2, 1.6.5.3, 1.6.5.9), encoded by 1114972_._5_._peg_._2757.
Subsystem: aerobic respiration I (cytochrome c)

- H2O + 2'-Hydroxybiphenyl-2-sulfinate <=> Sulfite + 2-Biphenylol in the cytosol. 2'-hydroxybiphenyl-2-sulfinate sulfohydrolase (EC 3.13.1.3), encoded by 1114972_._5_._peg_._1473.
Subsystem: dibenzothiophene desulfurization

- H2O + 3-Ketolactose <=> beta-D-Glucose + 3-Keto-beta-D-galactose in the cytosol. 3-Ketolactose galactohydrolase (EC 3.2.1.23), encoded by 1114972_._5_._peg_._1737.
Subsystem: lactose degradation II

- NAD + (Hydroxymethylphenyl)succinyl-CoA <=> NADH + H+ + Benzoylsuccinyl-CoA in the cytosol. (3S)-3-Hydroxyacyl-CoA:NAD+ oxidoreductase (EC 1.1.1.35), encoded by 1114972_._5_._peg_._1051.
Subsystem: Toluene degradation

- Violaxanthin <=> Neoxanthin in the cytosol. violaxanthin-neoxanthin isomerase (epoxide-opening) (EC 5.3.99.9), encoded by 1114972_._5_._peg_._2475 or 1114972_._5_._peg_._551.
- 9'-cis-Neoxanthin <=> 9-cis-Violaxanthin in the cytosol. violaxanthin-neoxanthin isomerase (epoxide-opening) (EC 5.3.99.9), encoded by 1114972_._5_._peg_._2475 or 1114972_._5_._peg_._551.
Subsystem: Carotenoid biosynthesis

- (Z)-Phenylacetaldehyde oxime <=> H2O + Benzyl cyanide in the cytosol. (Z)-phenylacetaldehyde-oxime hydro-lyase (EC 4.99.1.7), encoded by 1114972_._5_._peg_._1366.
Subsystem: Cyanoamino acid metabolism

- Isopentenyldiphosphate + Geranylgeranyl diphosphate => PPi + H+ + pendp in the cytosol. geranylgeranyl-diphosphate:isopentenyl-diphosphate transtransferase (EC 2.5.1.81), encoded by 1114972_._5_._peg_._6 or 1114972_._5_._peg_._7.
Subsystem: ophiobolin F biosynthesis

- NADH + H+ + Chloral hydrate <=> H2O + NAD + Trichloroethanol in the cytosol. Trichloroethanol:NAD+ oxidoreductase (EC 1.1.1.1), encoded by 1114972_._5_._peg_._1569 or 1114972_._5_._peg_._1632 or 1114972_._5_._peg_._2242 or 1114972_._5_._peg_._2258 or 1114972_._5_._peg_._2448.
Subsystem: Metabolism of xenobiotics by cytochrome P450

- CMP-N-acetylneuraminate + GM3 <=> CMP + H+ + GD3 in the cytosol. CMP-N-acetylneuraminate:alpha-N-acetylneuraminyl-2,3-beta-D-galactoside alpha-2,8-N-acetylneuraminyltransferase (EC 2.4.99.8), encoded by 1114972_._5_._peg_._173.
- H2O + GM1 <=> Galactose + GM2 in the cytosol. D-Galactosyl-N-acetyl-D-galactosaminyl-(N-acetylneuraminyl)-D- galactosyl-D-glucosylceramide galactohydrolase (EC 3.2.1.23), encoded by 1114972_._5_._peg_._1737.
Subsystem: Glycosphingolipid biosynthesis - ganglio series

- ATP + DMAPP <=> PPi + H+ + Isopentenyl-ATP in the cytosol. 2-Isopentenyl-diphosphate:ATP delta2-isopentenyltransferase (EC 2.5.1.-, 2.5.1.112), encoded by 1114972_._5_._peg_._44.
- ADP + DMAPP <=> PPi + H+ + Isopentenyl-ADP in the cytosol. 2-Isopentenyl-diphosphate:ADP delta2-isopentenyltransferase (EC 2.5.1.-, 2.5.1.112), encoded by 1114972_._5_._peg_._44.
Subsystem: Zeatin biosynthesis

- NADPH + H+ + N2-Acetyl-L-aminoadipyl-delta-phosphate => NADP + Phosphate + N2-Acetyl-L-aminoadipate semialdehyde in the cytosol. rxn04658 (EC 1.2.1.-), encoded by 1114972_._5_._peg_._1603.
Subsystem: L-lysine biosynthesis V

- H2O + H+ + 5'-Deoxy-5-fluorocytidine <=> NH3 + Doxifluridine in the cytosol. 5'-deoxy-5-fluorocytidine aminohydrolase (EC 3.5.4.5), encoded by 1114972_._5_._peg_._170.
Subsystem: Drug metabolism - other enzymes

- CO2 + 2-Oxobutyrate <=> H+ + Methyloxaloacetate in the cytosol. methyloxaloacetate carboxy-lyase (2-oxobutanoate-forming) (EC 4.1.1.3), encoded by 1114972_._5_._peg_._229.
Subsystem: C5-Branched dibasic acid metabolism

- ATP + Sedoheptulose7-phosphate <=> ADP + H+ + Sedoheptulose 1,7-bisphosphate in the cytosol. ATP:Sedoheptulose 7-phosphate 1-phosphotransferase (EC 2.7.1.11), encoded by 1114972_._5_._peg_._26 or 1114972_._5_._peg_._564.
Subsystem: sedoheptulose bisphosphate bypass

- dTDP-4-amino-4,6-dideoxy-D-glucose <=> NH3 + dTDP-3-oxo-4,6-dideoxy-D-glucose in the cytosol. dTDP-4-amino-4,6-dideoxy-D-glucose ammonia-lyase(dTDP-3-oxo-4,6-dideoxy-D-glucose-forming) (EC 4.3.1.-), encoded by 1114972_._5_._peg_._2575.
Subsystem: Polyketide sugar unit biosynthesis

- NADP + D-glucose-6-phosphate <=> NADPH + H+ + 6-phospho-D-glucono-1-5-lactone in the cytosol. D-glucose-6-phosphate:NADP+ 1-oxidoreductase (EC 1.1.1.363, 1.1.1.49), encoded by 1114972_._5_._peg_._1640 or 1114972_._5_._peg_._1927.
Subsystem: pentose phosphate pathway (oxidative branch) I

- H2O + epsilon-Caprolactam <=> Epsilcapramine in the cytosol. 2-Hydroxy-cyclohexan-1-one amidohydrolase (EC 3.5.2.-), encoded by 1114972_._5_._peg_._2398.
Subsystem: Caprolactam degradation

- 3 S-Adenosyl-L-methionine <=> 4 H+ + 3 5-Methylthioadenosine + Nicotianamine in the cytosol. S-adenosyl-L-methionine:S-adenosyl-L-methionine 3-amino-3-carboxypropyltransferase (EC 2.5.1.43), encoded by 1114972_._5_._peg_._2358.
Subsystem: 2'-deoxymugineic acid phytosiderophore biosynthesis

- D-Arabinonate <=> H2O + 2-Dehydro-3-deoxy-D-xylonate in the cytosol. D-Arabinonate hydro-lyase (EC 4.2.1.5), encoded by 1114972_._5_._peg_._578.
Subsystem: superpathway of pentose and pentitol degradation

- UDP-N-acetyl-D-mannosamine + Undecaprenyl diphospho N-acetyl-glucosamine => UDP + N-Acetyl-beta-D-mannosaminyl-1,4-N-acetyl-D- glucosaminyldiphosphoundecaprenol in the cytosol. UDP-N-acetyl-D-mannosamine:N-acetyl-beta-D-glucosaminyldiphosphoundecaprenol beta-1,4-N-acetylmannosaminyltransferase (EC 2.4.1.187), no gene assigned.
Subsystem: poly(ribitol phosphate) wall teichoic acid biosynthesis I (B. subtilis)

- UDP-N-acetylglucosamine + Undecaprenylphosphate => UMP + Undecaprenyl diphospho N-acetyl-glucosamine in the cytosol. UDP-N-acetyl-D-glucosamine:undecaprenyl-phosphate N-acetyl-D-glucosamine phosphotransferase (EC 2.7.8.33), no gene assigned.
Subsystem: enterobacterial common antigen biosynthesis

- ocdca + ACP => H2O + Octadecanoyl-ACP in the cytosol. fatty-acyl-ACP hydrolase (EC 3.1.2.14), no gene assigned.
- CoA + CO2 + Acetoacetyl-ACP => Acetyl-CoA + Malonyl-acyl-carrierprotein- in the cytosol. FabH (EC 2.3.1.180), no gene assigned.
Subsystem: Fatty acid biosynthesis

- NAD + CoA + 4MOP => NADH + CO2 + Isovaleryl-CoA in the cytosol. 4-methyl-2-oxopentanoate:NAD+ oxidoreductase (CoA-mehtylpropanoylating) (EC 1.2.1.25), no gene assigned.
Subsystem: L-leucine degradation I